One subsystem of Saccharomyces cerevisiae (baker's yeast) SEED model (ModelSEED/ProjectNotebooks), a genome-scale metabolic model of Saccharomyces cerevisiae: 6 reactions and 3 genes.
The model file names no subsystems; reactions are grouped by the subsystem or pathway that their identifiers have in BiGG, VMH, KEGG or MetaCyc, so a group may be only a fragment of its pathway.

reaction | equation | compartment | EC | gene rule | PMID
chorismate pyruvate-lyase (4-hydroxybenzoate-forming) | Chorismate => Pyruvate + 4-Hydroxybenzoate | cytosol | 4.1.3.40 | TRP3 or TRP2 | -
L-Tyrosine:2-oxoglutarate aminotransferase | 2-Oxoglutarate + L-Tyrosine <=> L-Glutamate + p-hydroxyphenylpyruvate | cytosol | 2.6.1.1 | AAT2 | -
L-Tyrosine:2-oxoglutarate aminotransferase | 2-Oxoglutarate + L-Tyrosine <=> L-Glutamate + p-hydroxyphenylpyruvate | cytosol | 2.6.1.1 | AAT2 | -
L-Tyrosine:2-oxoglutarate aminotransferase | 2-Oxoglutarate + L-Tyrosine <=> L-Glutamate + p-hydroxyphenylpyruvate | cytosol | 2.6.1.1 | AAT2 | -
L-Tyrosine:2-oxoglutarate aminotransferase | 2-Oxoglutarate + L-Tyrosine <=> L-Glutamate + p-hydroxyphenylpyruvate | cytosol | 2.6.1.1 | AAT2 | -
4-Hydroxyphenylpyruvate:oxygen oxidoreductase | O2 + p-hydroxyphenylpyruvate => CO2 + Homogentisate | cytosol | 1.13.11.27 | unknown gene | -

Genes: TRP3, TRP2, AAT2

Subsystem: Ubiquinone and other terpenoid-quinone biosynthesis